AGORA2 Escherichia coli P0304816 13: Pyrimidine synthesis
Organism: Escherichia coli P0304816 13
23 reactions and 17 genes.

1. Carbamoyl-Phosphate Synthase (Glutamine-Hydrolysing) (CBPS), EC 6.3.5.5
   2 ATP + L-glutamine + H2O + Bicarbonate → 2 ADP + Carbamoyl phosphate + L-glutamate + 2 H+ + phosphate  (cytosol)
   Genes: 1116189.3.10_4.peg or 1116189.3.11_1.peg

2. aspartate carbamoyltransferase (ASPCT), EC 2.1.3.2
   L-aspartate + Carbamoyl phosphate → N-Carbamoyl-L-aspartate + H+ + phosphate  (cytosol)
   Genes: 1116189.3.4559_5.peg

3. Dihydroorotase (DHORTS), EC 3.5.2.3
   (S)-dihydroorotate + H2O ⇌ N-Carbamoyl-L-aspartate + H+  (cytosol)
   Genes: 1116189.3.1171_6.peg

4. CTP Synthase (Glutamine) (CTPS2), EC 6.3.4.2
   ATP + L-glutamine + H2O + UTP → ADP + CTP + L-glutamate + 2 H+ + phosphate  (cytosol)
   Genes: 1116189.3.2929_19.peg

5. dihydoorotic acid dehydrogenase (quinone8) (DHORD2), EC 1.3.5.2
   (S)-dihydroorotate + Ubiquinone-8 → Orotate + Ubiquinol-8  (cytosol)
   Genes: 1116189.3.992_12.peg

6. Orotidine-5-phosphate pyrophosphate phosphoribosyltransferase (OROTPT), EC 2.4.2.10
   Orotate + 5-Phospho-alpha-D-ribose 1-diphosphate → Orotidine 5-phosphate + Diphosphate  (cytosol)
   Genes: 1116189.3.3890_13.peg

7. Orotidine-5-Phosphate Decarboxylase (OMPDC), EC 4.1.1.23
   H+ + Orotidine 5-phosphate → CO2 + UMP  (cytosol)
   Genes: 1116189.3.1389_14.peg

8. dihydroorotic acid (menaquinone-8) (DHORD5), EC 1.3.5.2
   (S)-dihydroorotate + Menaquinone 8 → Menaquinol 8 + Orotate  (cytosol)
   Genes: 1116189.3.992_12.peg

9. Uridine Kinase (ATP:Uridine) (URIK1), EC 2.7.1.213, 2.7.1.48
   ATP + Uridine → ADP + H+ + UMP  (cytosol)
   Genes: ECP030481613_RS13605

10. cytidine kinase (dCTP:Cytidine) (URIK10), EC 2.7.1.48
   Cytidine + dCTP → CMP + dCDP + H+  (cytosol)
   Genes: ECP030481613_RS13605

11. cytidine kinase (dUTP:Cytidine) (URIK11), EC 2.7.1.48
   Cytidine + dUTP → CMP + dUDP + H+  (cytosol)
   Genes: ECP030481613_RS13605

12. cytidine kinase (dATP:Cytidine) (URIK12), EC 2.7.1.48
   Cytidine + dATP → CMP + dADP + H+  (cytosol)
   Genes: ECP030481613_RS13605

13. cytidine kinase (dGTP:Cytidine) (URIK13), EC 2.7.1.48
   Cytidine + dGTP → CMP + dGDP + H+  (cytosol)
   Genes: ECP030481613_RS13605

14. cytidine kinase (dTTP:Cytidine) (URIK14), EC 2.7.1.48
   Cytidine + dTTP → CMP + dTDP + H+  (cytosol)
   Genes: ECP030481613_RS13605

15. uridine kinase (GTP:Uridine) (URIK2), EC 2.7.1.48
   GTP + Uridine → GDP + H+ + UMP  (cytosol)
   Genes: ECP030481613_RS13605

16. uridine kinase (ITP:Uridine) (URIK3), EC 2.7.1.48
   ITP(3-) + Uridine → H+ + IDP(3-) + UMP  (cytosol)
   Genes: ECP030481613_RS13605

17. uridine kinase (UTP:Uridine) (URIK4), EC 2.7.1.48
   Uridine + UTP → H+ + UDP + UMP  (cytosol)
   Genes: ECP030481613_RS13605

18. uridine kinase (dCTP:Uridine) (URIK5), EC 2.7.1.48
   dCTP + Uridine → dCDP + H+ + UMP  (cytosol)
   Genes: ECP030481613_RS13605

19. uridine kinase (dUTP:Uridine) (URIK6), EC 2.7.1.48
   dUTP + Uridine → dUDP + H+ + UMP  (cytosol)
   Genes: ECP030481613_RS13605

20. uridine kinase (dATP:Uridine) (URIK7), EC 2.7.1.48
   dATP + Uridine → dADP + H+ + UMP  (cytosol)
   Genes: ECP030481613_RS13605

21. uridine kinase (dGTP:Uridine) (URIK8), EC 2.7.1.48
   dGTP + Uridine → dGDP + H+ + UMP  (cytosol)
   Genes: ECP030481613_RS13605

22. uridine kinase (dTTP:Uridine) (URIK9), EC 2.7.1.48
   dTTP + Uridine → dTDP + H+ + UMP  (cytosol)
   Genes: ECP030481613_RS13605

23. yUMP synthetase (YUMPS), EC 4.2.1.70
   alpha-D-Ribose 5-phosphate + uracil ⇌ H2O + Pseudouridine 5-phosphate  (cytosol)
   Genes: (ECP030481613_RS08060 and ECP030481613_RS12455) or (ECP030481613_RS18265 and ECP030481613_RS17995 and ECP030481613_RS11200 and ECP030481613_RS17460 and ECP030481613_RS23715 and ECP030481613_RS13060)

Genes: 1116189.3.4559_5.peg, 1116189.3.10_4.peg, 1116189.3.11_1.peg, 1116189.3.2929_19.peg, 1116189.3.992_12.peg, 1116189.3.1171_6.peg, 1116189.3.1389_14.peg, 1116189.3.3890_13.peg, ECP030481613_RS13605, ECP030481613_RS08060, ECP030481613_RS12455, ECP030481613_RS18265, ECP030481613_RS17995, ECP030481613_RS11200, ECP030481613_RS17460, ECP030481613_RS23715, ECP030481613_RS13060